Cardiolipin Biosynthesis CL(20:4(5Z,8Z,11Z,14Z)/22:5(7Z,10Z,13Z,16Z,19Z)/22:5(4Z,7Z,10Z,13Z,16Z)/18:0) (SMP0079967, PW080983)

Organism: Bos taurus
Category: Metabolic

Summary:
Cardiolipin (CL) is an important component of the inner mitochondrial membrane where it constitutes about 20% of the total lipid composition. It is essential for the optimal function of numerous enzymes that are involved in mitochondrial energy metabolism. (Wikipedia) Cardiolipin biosynthesis occurs mainly in the mitochondria, but there also exists an alternative synthesis route for CDP-diacylglycerol that takes place in the endoplasmic reticulum. This second route may supplement this pathway. All membrane-localized enzymes are coloured dark green in the image. First, dihydroxyacetone phosphate (or glycerone phosphate) from glycolysis is used by the cytosolic enzyme glycerol-3-phosphate dehydrogenase [NAD(+)] to synthesize sn-glycerol 3-phosphate. Second, the mitochondrial outer membrane enzyme glycerol-3-phosphate acyltransferase esterifies an acyl-group to the sn-1 position of sn-glycerol 3-phosphate to form 1-acyl-sn-glycerol 3-phosphate (lysophosphatidic acid or LPA). Third, the enzyme 1-acyl-sn-glycerol-3-phosphate acyltransferase converts LPA into phosphatidic acid (PA or 1,2-diacyl-sn-glycerol 3-phosphate) by esterifying an acyl-group to the sn-2 position of the glycerol backbone. PA is then transferred to the inner mitochondrial membrane to continue cardiolipin synthesis. Fourth, magnesium-dependent phosphatidate cytidylyltransferase catalyzes the conversion of PA into CDP-diacylglycerol. Fifth, CDP-diacylglycerol--glycerol-3-phosphate 3-phosphatidyltransferase synthesizes phosphatidylglycerophosphate (PGP). Sixth, phosphatidylglycerophosphatase and protein-tyrosine phosphatase dephosphorylates PGP to form phosphatidylglycerol (PG). Last, cardiolipin synthase catalyzes the synthesis of cardiolipin by transferring a phosphatidyl group from a second CDP-diacylglycerol to PG. It requires a divalent metal cation cofactor.

Proteins:
Glycerol-3-phosphate dehydrogenase [NAD(+)], cytoplasmic (GPD1, Q5EA88); Phosphatidate cytidylyltransferase 2 (CDS2, A0JNC1); Dihydroxyacetone phosphate acyltransferase (GNPAT, A4IF87); CDP-diacylglycerol--glycerol-3-phosphate 3-phosphatidyltransferase, mitochondrial (PGS1, Q2KJ28); CRLS1 protein (CRLS1, A5PJS7); Protein tyrosine phosphatase, mitochondrial 1 (PTPMT1, Q2NKZ7); 1-acyl-sn-glycerol-3-phosphate acyltransferase delta (AGPAT4, Q5E9R2)

Metabolites:
Arachidonyl-CoA; CDP-DG(20:4(5Z,8Z,11Z,14Z)/22:5(7Z,10Z,13Z,16Z,19Z)); CDP-DG(22:5(4Z,7Z,10Z,13Z,16Z)/18:0); CL(20:4(5Z,8Z,11Z,14Z)/22:5(7Z,10Z,13Z,16Z,19Z)/22:5(4Z,7Z,10Z,13Z,16Z)/18:0); Clupanodonoyl-CoA; Coenzyme A; Cytidine monophosphate; Cytidine triphosphate; Dihydroxyacetone phosphate; Glycerol 3-phosphate; Hydrogen Ion; LPA(20:4(5Z,8Z,11Z,14Z)/0:0); NAD; NADH; PA(20:4(5Z,8Z,11Z,14Z)/22:5(7Z,10Z,13Z,16Z,19Z)); PG(20:4(5Z,8Z,11Z,14Z)/22:5(7Z,10Z,13Z,16Z,19Z)); PGP(20:4(5Z,8Z,11Z,14Z)/22:5(7Z,10Z,13Z,16Z,19Z)); Phosphate; Pyrophosphate; Water

Reactions:
1. NADH + Dihydroxyacetone phosphate + Hydrogen Ion => NAD + Glycerol 3-phosphate; catalysed by Glycerol-3-phosphate dehydrogenase [NAD(+)], cytoplasmic (GPD1)
2. Arachidonyl-CoA + Glycerol 3-phosphate => Coenzyme A + LPA(20:4(5Z,8Z,11Z,14Z)/0:0); catalysed by Dihydroxyacetone phosphate acyltransferase (GNPAT)
3. Clupanodonoyl-CoA + LPA(20:4(5Z,8Z,11Z,14Z)/0:0) => Coenzyme A + PA(20:4(5Z,8Z,11Z,14Z)/22:5(7Z,10Z,13Z,16Z,19Z)); catalysed by 1-acyl-sn-glycerol-3-phosphate acyltransferase delta (AGPAT4)
4. Transport: PA(20:4(5Z,8Z,11Z,14Z)/22:5(7Z,10Z,13Z,16Z,19Z)) [Mitochondrial Outer Membrane] => PA(20:4(5Z,8Z,11Z,14Z)/22:5(7Z,10Z,13Z,16Z,19Z)) [Mitochondrial Inner Membrane]
5. Cytidine triphosphate + PA(20:4(5Z,8Z,11Z,14Z)/22:5(7Z,10Z,13Z,16Z,19Z)) => CDP-DG(20:4(5Z,8Z,11Z,14Z)/22:5(7Z,10Z,13Z,16Z,19Z)) + Pyrophosphate; catalysed by Phosphatidate cytidylyltransferase 2 (CDS2); EC 2.7.7.41
6. CDP-DG(20:4(5Z,8Z,11Z,14Z)/22:5(7Z,10Z,13Z,16Z,19Z)) + Glycerol 3-phosphate => Cytidine monophosphate + PGP(20:4(5Z,8Z,11Z,14Z)/22:5(7Z,10Z,13Z,16Z,19Z)); catalysed by CDP-diacylglycerol--glycerol-3-phosphate 3-phosphatidyltransferase, mitochondrial (PGS1); EC 2.7.8.5
7. PGP(20:4(5Z,8Z,11Z,14Z)/22:5(7Z,10Z,13Z,16Z,19Z)) + Water => PG(20:4(5Z,8Z,11Z,14Z)/22:5(7Z,10Z,13Z,16Z,19Z)) + Phosphate; catalysed by Protein tyrosine phosphatase, mitochondrial 1 (PTPMT1)
8. PG(20:4(5Z,8Z,11Z,14Z)/22:5(7Z,10Z,13Z,16Z,19Z)) + CDP-DG(22:5(4Z,7Z,10Z,13Z,16Z)/18:0) => CL(20:4(5Z,8Z,11Z,14Z)/22:5(7Z,10Z,13Z,16Z,19Z)/22:5(4Z,7Z,10Z,13Z,16Z)/18:0) + Cytidine monophosphate; catalysed by CRLS1 protein (CRLS1)

Linked pathways:
Glycolysis via Dihydroxyacetone phosphate